One subsystem of 1163742.3 (emmamglass/PATHGENN), a genome-scale metabolic model of Helicobacter pylori PeCan18: 35 reactions.
The model file names no subsystems; reactions are grouped by the subsystem or pathway that their identifiers have in BiGG, VMH, KEGG or MetaCyc, so a group may be only a fragment of its pathway.

1. Hypoxanthine transport via diffusion (extracellular to periplasm)
   HYXN [extracellular] => HYXN [cytosol]

2. L-threonine transport via diffusion (extracellular to periplasm)
   L-Threonine [extracellular] => L-Threonine [cytosol]

3. manganese transport in via permease (no H+)
   Mn2+ [extracellular] => Mn2+ [cytosol]

4. chloride (Cl-1) transport via diffusion (extracellular to periplasm)
   Cl- [extracellular] => Cl- [cytosol]

5. L-histidine transport via diffusion (extracellular to periplasm)
   L-Histidine [extracellular] => L-Histidine [cytosol]

6. L-methionine transport via diffusion (extracellular to periplasm)
   L-Methionine [extracellular] => L-Methionine [cytosol]

7. calcium (Ca+2) transport via diffusion (extracellular to periplasm)
   Ca2+ [extracellular] => Ca2+ [cytosol]

8. Na+/Proline-L Symporter
   L-Proline [extracellular] + Na+ [extracellular] => Na+ [cytosol] + L-Proline [cytosol]

9. L-cysteine transport via diffusion (extracellular to periplasm)
   L-Cysteine [extracellular] => L-Cysteine [cytosol]

10. Trans-Rxnbwi-115362.Ce.Maizeexp.Lys_Lys
   L-Lysine [extracellular] => L-Lysine [cytosol]

11. TRANS-RXN0-240.cp
   BIOT [extracellular] => BIOT [cytosol]

12. Riboflavin permease
   Riboflavin [extracellular] => Riboflavin [cytosol]

13. Folate Transport (Plasma Membrane)
   Folate [extracellular] => Folate [cytosol]

14. L-isoleucine transport via diffusion (extracellular to periplasm)
   L-Isoleucine [extracellular] => L-Isoleucine [cytosol]

15. phosphate transport via diffusion (extracellular to periplasm)
   Phosphate [extracellular] => Phosphate [cytosol]

16. Trans-Rxnbwi-115362.Ce.Maizeexp.Val_Val
   L-Valine [extracellular] => L-Valine [cytosol]

17. L-proline transport via diffusion (extracellular to periplasm)
   L-Proline [extracellular] => L-Proline [cytosol]

18. Potassium uptake, EC 1.A.1.-.-
   K+ [extracellular] => K+ [cytosol]

19. Nicotinamide Transport
   Nicotinamide [extracellular] => Nicotinamide [cytosol]

20. cytosine transport via diffusion (extracellular to periplasm)
   Cytosine [extracellular] => Cytosine [cytosol]

21. magnesium transport in/out via permease (no H+), EC 1.A.35.-.-
   Mg [extracellular] => Mg [cytosol]

22. Vitamin B6 Transport (Plasma Membrane)
   Pyridoxol [extracellular] => Pyridoxol [cytosol]

23. Pantothenate transport via diffusion (extracellular to periplasm)
   PAN [extracellular] => PAN [cytosol]

24. tryptophan uptake
   L-Tryptophan [extracellular] => L-Tryptophan [cytosol]

25. L-leucine transport via diffusion (extracellular to periplasm)
   L-Leucine [extracellular] => L-Leucine [cytosol]

26. cobalt (Co+2) transport via diffusion (extracellular to periplasm)
   Co2+ [extracellular] => Co2+ [cytosol]

27. L-tyrosine transport via diffusion (extracellular to periplasm)
   L-Tyrosine [extracellular] => L-Tyrosine [cytosol]

28. L-arginine transport via diffusion (extracellular to periplasm)
   L-Arginine [extracellular] => L-Arginine [cytosol]

29. aspartate-glutamate peroxisomal shuttle
   L-Glutamate [extracellular] + L-Aspartate [extracellular] => L-Glutamate [cytosol] + L-Aspartate [cytosol]

30. L-phenylalanine transport via diffusion (extracellular to periplasm)
   L-Phenylalanine [extracellular] => L-Phenylalanine [cytosol]

31. Trans-Rxnbwi-115362.Ce.Maizeexp.Asn_Asn
   L-Asparagine [extracellular] => L-Asparagine [cytosol]

32. Trans-Rxnbwi-115362.Ce.Maizeexp.Gly_Gly
   Glycine [extracellular] => Glycine [cytosol]

33. L-serine transport via diffusion (extracellular to periplasm)
   L-Serine [extracellular] => L-Serine [cytosol]

34. glucose transport via diffusion (extracellular to periplasm)
   D-Glucose [extracellular] => D-Glucose [cytosol]

35. L-glutamine transport via diffusion (extracellular to periplasm)
   L-Glutamine [extracellular] => L-Glutamine [cytosol]

Subsystem: Transport